525381.4 (emmamglass/PATHGENN): D-Glutamine and D-glutamate metabolism
Organism: Streptococcus pneumoniae TCH8431/19A
3 reactions and 4 genes.
The model file names no subsystems; reactions are grouped by the subsystem or pathway that their identifiers have in BiGG, VMH, KEGG or MetaCyc, so a group may be only a fragment of its pathway.
Identifiers like spd:SPD_1349 are KEGG genes, often of other species, which seem to stand in for this genome's matching genes.

1. UDP-N-acetylmuramate:L-alanine ligase (ADP-forming) (rxn02286_c), EC 6.3.2.8
   UDP-MurNAc + ATP + L-Alanine -> UDP-N-acetylmuramoyl-L-alanine + ADP + Phosphate + H+  (cytosol)
   Genes: spd:SPD_1349 or mfv:Mfer_0336

2. UDP-N-acetylmuramoyl-L-alanine:D-glutamate ligase(ADP-forming) (rxn02008_c), EC 6.3.2.9
   UDP-N-acetylmuramoyl-L-alanine + ATP + D-Glutamate -> UDP-N-acetylmuramoyl-L-alanyl-D-glutamate + ADP + Phosphate + H+  (cytosol)
   Genes: snt:SPT_0710

3. Glutamate Racemase (rxn00193_c), EC 5.1.1.3
   L-Glutamate <-> D-Glutamate  (cytosol)
   Genes: spn:SP_1881

Genes: spd:SPD_1349, mfv:Mfer_0336, spn:SP_1881, snt:SPT_0710